Transport, periplasmatic in Escherichia coli KTE51 (part 3 of 6)
Subsystem of AGORA2 Escherichia coli KTE51, a genome-scale metabolic model of Escherichia coli KTE51, version 2.01. It holds 1159 reactions.

reaction | equation | compartment | EC | gene rule | PMID
cerivastatin-M23-glucuronide diffusion extracellular to periplasm | cerivastatin-M23-glucuronide [extracellular space] ⇌ cerivastatin-M23-glucuronide [periplasm] | several | - | - | -
Glucuronate transport in via proton symport cerivastatin-M23-glucuronide, periplasmatic | cerivastatin-M23-glucuronide [periplasm] + proton [periplasm] → cerivastatin-M23-glucuronide [cytosol] + proton [cytosol] | several | - | - | -
Cyanate diffusion extracellular to periplasm | Cyanate [extracellular space] ⇌ Cyanate [periplasm] | several | - | - | -
Cyanate transport via proton symport, periplasmatic | Cyanate [periplasm] + proton [periplasm] → Cyanate [cytosol] + proton [cytosol] | several | - | - | -
Cytidine diffusion extracellular to periplasm | Cytidine [extracellular space] ⇌ Cytidine [periplasm] | several | - | - | -
cytidine transport in via proton symport, periplasmatic | Cytidine [periplasm] + proton [periplasm] → Cytidine [cytosol] + proton [cytosol] | several | - | - | -
Cytidine Transport in via Sodium Symport, periplasmatic | Cytidine [periplasm] + Sodium [periplasm] → Cytidine [cytosol] + Sodium [cytosol] | several | - | - | -
Clonazepam diffusion extracellular to periplasm | Clonazepam [extracellular space] ⇌ Clonazepam [periplasm] | several | - | - | -
Deaminated Amiodarone Glucuronide (M14) diffusion extracellular to periplasm | Deaminated Amiodarone Glucuronide (M14) [extracellular space] ⇌ Deaminated Amiodarone Glucuronide (M14) [periplasm] | several | - | - | -
Glucuronate transport in via proton symport Deaminated Amiodarone Glucuronide (M14), periplasmatic | Deaminated Amiodarone Glucuronide (M14) [periplasm] + proton [periplasm] → Deaminated Amiodarone Glucuronide (M14) [cytosol] + proton [cytosol] | several | - | - | -
beta-glucuronidase reaction product export Deaminated Amiodarone (M5), periplasmatic | Deaminated Amiodarone (M5) [cytosol] → Deaminated Amiodarone (M5) [periplasm] | several | - | - | -
Deaminated Amiodarone (M5) diffusion extracellular to periplasm | Deaminated Amiodarone (M5) [extracellular space] ⇌ Deaminated Amiodarone (M5) [periplasm] | several | - | - | -
2-deoxyadenosine diffusion extracellular to periplasm | 2-deoxyadenosine [extracellular space] ⇌ 2-deoxyadenosine [periplasm] | several | - | - | -
deoxyadenosine transport in via proton symport reversible, periplasmatic | 2-deoxyadenosine [periplasm] + proton [periplasm] ⇌ 2-deoxyadenosine [cytosol] + proton [cytosol] | several | - | - | -
Diclofenac Acyl Glucuronide diffusion extracellular to periplasm | Diclofenac Acyl Glucuronide [extracellular space] ⇌ Diclofenac Acyl Glucuronide [periplasm] | several | - | - | -
Glucuronate transport in via proton symport Diclofenac Acyl Glucuronide, periplasmatic | Diclofenac Acyl Glucuronide [periplasm] + proton [periplasm] → Diclofenac Acyl Glucuronide [cytosol] + proton [cytosol] | several | - | - | -
beta-glucuronidase reaction product export Diclofenac, periplasmatic | Diclofenac [cytosol] → Diclofenac [periplasm] | several | - | - | -
Diclofenac diffusion extracellular to periplasm | Diclofenac [extracellular space] ⇌ Diclofenac [periplasm] | several | - | - | -
deoxycholic acid diffusion extracellular to periplasm | deoxycholic acid [extracellular space] ⇌ deoxycholic acid [periplasm] | several | - | - | -
Deoxycytidine diffusion extracellular to periplasm | Deoxycytidine [extracellular space] ⇌ Deoxycytidine [periplasm] | several | - | - | -
deoxycytidine transport in via proton symport reversible, periplasmatic | Deoxycytidine [periplasm] + proton [periplasm] ⇌ Deoxycytidine [cytosol] + proton [cytosol] | several | - | - | -
Di-N-Desethylamiodarone Glucuronide Conjugate (DDEA_Glc)  diffusion extracellular to periplasm | Di-N-Desethylamiodarone Glucuronide Conjugate (DDEA_Glc) [extracellular space] ⇌ Di-N-Desethylamiodarone Glucuronide Conjugate (DDEA_Glc) [periplasm] | several | - | - | -
Glucuronate transport in via proton symport Di-N-Desethylamiodarone Glucuronide Conjugate (DDEA_Glc), periplasmatic | Di-N-Desethylamiodarone Glucuronide Conjugate (DDEA_Glc) [periplasm] + proton [periplasm] → Di-N-Desethylamiodarone Glucuronide Conjugate (DDEA_Glc) [cytosol] + proton [cytosol] | several | - | - | -
beta-glucuronidase reaction product export Di-N-Desethylamiodarone (DDEA), periplasmatic | Di-N-Desethylamiodarone (DDEA) [cytosol] → Di-N-Desethylamiodarone (DDEA) [periplasm] | several | - | - | -
Di-N-Desethylamiodarone (DDEA)  diffusion extracellular to periplasm | Di-N-Desethylamiodarone (DDEA) [extracellular space] ⇌ Di-N-Desethylamiodarone (DDEA) [periplasm] | several | - | - | -
Desmethylastemozole Glucuronide diffusion extracellular to periplasm | Desmethylastemozole Glucuronide [extracellular space] ⇌ Desmethylastemozole Glucuronide [periplasm] | several | - | - | -
Glucuronate transport in via proton symport Desmethylastemozole Glucuronide, periplasmatic | Desmethylastemozole Glucuronide [periplasm] + proton [periplasm] → Desmethylastemozole Glucuronide [cytosol] + proton [cytosol] | several | - | - | -
beta-glucuronidase reaction product export Desmethylastemizole, periplasmatic | Desmethylastemizole [cytosol] → Desmethylastemizole [periplasm] | several | - | - | -
Desmethylastemizole diffusion extracellular to periplasm | Desmethylastemizole [extracellular space] ⇌ Desmethylastemizole [periplasm] | several | - | - | -
Gemcitabine diffusion extracellular to periplasm | Gemcitabine [extracellular space] ⇌ Gemcitabine [periplasm] | several | - | - | -
Cytidine Deaminase (Gemcitabine), periplasmatic | Gemcitabine + Water + proton → 2,2-Difluorodeoxyuridine + Ammonium | periplasm | - | - | -
2,2-Difluorodeoxyuridine diffusion extracellular to periplasm | 2,2-Difluorodeoxyuridine [extracellular space] ⇌ 2,2-Difluorodeoxyuridine [periplasm] | several | - | - | -
glycochenodeoxycholate diffusion extracellular to periplasm | glycochenodeoxycholate [extracellular space] ⇌ glycochenodeoxycholate [periplasm] | several | - | - | -
Deoxyguanosine diffusion extracellular to periplasm | Deoxyguanosine [extracellular space] ⇌ Deoxyguanosine [periplasm] | several | - | - | -
deoxyguanosine transport in via proton symport, periplasmatic | Deoxyguanosine [periplasm] + proton [periplasm] → Deoxyguanosine [cytosol] + proton [cytosol] | several | - | - | -
5,6-Dihydro-5-fluorouracil diffusion extracellular to periplasm | 5,6-Dihydro-5-fluorouracil [extracellular space] ⇌ 5,6-Dihydro-5-fluorouracil [periplasm] | several | - | - | -
5,6-Dihydro 5-Fluoro Uracil Transport via Faciliated Diffusion, periplasmatic | 5,6-Dihydro-5-fluorouracil [periplasm] ⇌ 5,6-Dihydro-5-fluorouracil [cytosol] | several | - | - | -
2,3-dihydroxicinnamic acid diffusion extracellular to periplasm | 2,3-dihydroxicinnamic acid [extracellular space] ⇌ 2,3-dihydroxicinnamic acid [periplasm] | several | - | - | -
2,3-dihydroxicinnamic acid transport in via proton symport reversible, periplasmatic | 2,3-dihydroxicinnamic acid [periplasm] + proton [periplasm] ⇌ 2,3-dihydroxicinnamic acid [cytosol] + proton [cytosol] | several | - | - | -
3-(2,3-Dihydroxyphenyl)propanoate diffusion extracellular to periplasm | 3-(2,3-Dihydroxyphenyl)propanoate [extracellular space] ⇌ 3-(2,3-Dihydroxyphenyl)propanoate [periplasm] | several | - | - | -
3-(2,3-Dihydroxyphenyl)propanoate transport in via proton symport reversible, periplasmatic | 3-(2,3-Dihydroxyphenyl)propanoate [periplasm] + proton [periplasm] ⇌ 3-(2,3-Dihydroxyphenyl)propanoate [cytosol] + proton [cytosol] | several | - | - | -
Digoxin 16-Glucuronide diffusion extracellular to periplasm | Digoxin 16-Glucuronide [extracellular space] ⇌ Digoxin 16-Glucuronide [periplasm] | several | - | - | -
Glucuronate transport in via proton symport Digoxin 16-Glucuronide, periplasmatic | Digoxin 16-Glucuronide [periplasm] + proton [periplasm] → Digoxin 16-Glucuronide [cytosol] + proton [cytosol] | several | - | - | -
beta-glucuronidase reaction product export Digoxin, periplasmatic | Digoxin [cytosol] → Digoxin [periplasm] | several | - | - | -
Digoxin diffusion extracellular to periplasm | Digoxin [extracellular space] ⇌ Digoxin [periplasm] | several | - | - | -
Deoxyinosine diffusion extracellular to periplasm | Deoxyinosine [extracellular space] ⇌ Deoxyinosine [periplasm] | several | - | - | -
deoxyinosine transport in via proton symport, periplasmatic | Deoxyinosine [periplasm] + proton [periplasm] → Deoxyinosine [cytosol] + proton [cytosol] | several | - | - | -
Deleobuvir Glucuronide diffusion extracellular to periplasm | Deleobuvir Glucuronide [extracellular space] ⇌ Deleobuvir Glucuronide [periplasm] | several | - | - | -
Glucuronate transport in via proton symport Deleobuvir Glucuronide, periplasmatic | Deleobuvir Glucuronide [periplasm] + proton [periplasm] → Deleobuvir Glucuronide [cytosol] + proton [cytosol] | several | - | - | -
beta-glucuronidase reaction product export Deleobuvir, periplasmatic | Deleobuvir [cytosol] → Deleobuvir [periplasm] | several | - | - | -
Deleobuvir diffusion extracellular to periplasm | Deleobuvir [extracellular space] ⇌ Deleobuvir [periplasm] | several | - | - | -
Dimethylamine diffusion extracellular to periplasm | Dimethylamine [extracellular space] ⇌ Dimethylamine [periplasm] | several | - | - | -
Dimethylamine transport via proton symport, reversible, periplasmatic | Dimethylamine [periplasm] + proton [periplasm] ⇌ Dimethylamine [cytosol] + proton [cytosol] | several | - | - | -
Dimethyl sulfoxide diffusion extracellular to periplasm | Dimethyl sulfoxide [extracellular space] ⇌ Dimethyl sulfoxide [periplasm] | several | - | - | -
Dimethyl sulfide diffusion extracellular to periplasm | Dimethyl sulfide [extracellular space] ⇌ Dimethyl sulfide [periplasm] | several | - | - | -
beta-glucuronidase reaction product export 5-O-Desmethyl Donepezil, periplasmatic | 5-O-Desmethyl Donepezil [cytosol] → 5-O-Desmethyl Donepezil [periplasm] | several | - | - | -
5-O-Desmethyl Donepezil diffusion extracellular to periplasm | 5-O-Desmethyl Donepezil [extracellular space] ⇌ 5-O-Desmethyl Donepezil [periplasm] | several | - | - | -
beta-glucuronidase reaction product export 6-O-Desmethyldonepezil, periplasmatic | 6-O-Desmethyldonepezil [cytosol] → 6-O-Desmethyldonepezil [periplasm] | several | - | - | -
6-O-Desmethyldonepezil diffusion extracellular to periplasm | 6-O-Desmethyldonepezil [extracellular space] ⇌ 6-O-Desmethyldonepezil [periplasm] | several | - | - | -
Donepezil Metabolite M11 diffusion extracellular to periplasm | Donepezil Metabolite M11 [extracellular space] ⇌ Donepezil Metabolite M11 [periplasm] | several | - | - | -
Glucuronate transport in via proton symport Donepezil Metabolite M11, periplasmatic | Donepezil Metabolite M11 [periplasm] + proton [periplasm] → Donepezil Metabolite M11 [cytosol] + proton [cytosol] | several | - | - | -
Donepezil Metabolite M12 diffusion extracellular to periplasm | Donepezil Metabolite M12 [extracellular space] ⇌ Donepezil Metabolite M12 [periplasm] | several | - | - | -
Glucuronate transport in via proton symport Donepezil Metabolite M12, periplasmatic | Donepezil Metabolite M12 [periplasm] + proton [periplasm] → Donepezil Metabolite M12 [cytosol] + proton [cytosol] | several | - | - | -
Donepezil Metabolite M13 diffusion extracellular to periplasm | Donepezil Metabolite M13 [extracellular space] ⇌ Donepezil Metabolite M13 [periplasm] | several | - | - | -
Glucuronate transport in via proton symport Donepezil Metabolite M13, periplasmatic | Donepezil Metabolite M13 [periplasm] + proton [periplasm] → Donepezil Metabolite M13 [cytosol] + proton [cytosol] | several | - | - | -
Donepezil Metabolite M14 diffusion extracellular to periplasm | Donepezil Metabolite M14 [extracellular space] ⇌ Donepezil Metabolite M14 [periplasm] | several | - | - | -
Glucuronate transport in via proton symport Donepezil Metabolite M14, periplasmatic | Donepezil Metabolite M14 [periplasm] + proton [periplasm] → Donepezil Metabolite M14 [cytosol] + proton [cytosol] | several | - | - | -
beta-glucuronidase reaction product export Donepezil Metabolite M9, periplasmatic | Donepezil Metabolite M9 [cytosol] → Donepezil Metabolite M9 [periplasm] | several | - | - | -
Donepezil Metabolite M9 diffusion extracellular to periplasm | Donepezil Metabolite M9 [extracellular space] ⇌ Donepezil Metabolite M9 [periplasm] | several | - | - | -
Etravarine Dihydroxylated Glucuronide diffusion extracellular to periplasm | Etravarine Dihydroxylated Glucuronide [extracellular space] ⇌ Etravarine Dihydroxylated Glucuronide [periplasm] | several | - | - | -
Glucuronate transport in via proton symport Etravarine Dihydroxylated Glucuronide, periplasmatic | Etravarine Dihydroxylated Glucuronide [periplasm] + proton [periplasm] → Etravarine Dihydroxylated Glucuronide [cytosol] + proton [cytosol] | several | - | - | -
beta-glucuronidase reaction product export Etravarine Dihydroxylated (M4  M5  M6), periplasmatic | Etravarine Dihydroxylated (M4, M5, M6) [cytosol] → Etravarine Dihydroxylated (M4, M5, M6) [periplasm] | several | - | - | -
Etravarine Dihydroxylated (M4, M5, M6) diffusion extracellular to periplasm | Etravarine Dihydroxylated (M4, M5, M6) [extracellular space] ⇌ Etravarine Dihydroxylated (M4, M5, M6) [periplasm] | several | - | - | -
Dihydroxyvoriconazole Glucuronide diffusion extracellular to periplasm | Dihydroxyvoriconazole Glucuronide [extracellular space] ⇌ Dihydroxyvoriconazole Glucuronide [periplasm] | several | - | - | -
Glucuronate transport in via proton symport Dihydroxyvoriconazole Glucuronide, periplasmatic | Dihydroxyvoriconazole Glucuronide [periplasm] + proton [periplasm] → Dihydroxyvoriconazole Glucuronide [cytosol] + proton [cytosol] | several | - | - | -
beta-glucuronidase reaction product export Dihydroxyvoriconazole, periplasmatic | Dihydroxyvoriconazole [cytosol] → Dihydroxyvoriconazole [periplasm] | several | - | - | -
Dihydroxyvoriconazole diffusion extracellular to periplasm | Dihydroxyvoriconazole [extracellular space] ⇌ Dihydroxyvoriconazole [periplasm] | several | - | - | -
2-deoxy-D-ribose diffusion extracellular to periplasm | 2-deoxy-D-ribose [extracellular space] ⇌ 2-deoxy-D-ribose [periplasm] | several | - | - | -
Deoxyribose transport via ABC system, periplasmatic | ATP [cytosol] + 2-deoxy-D-ribose [periplasm] + Water [cytosol] → ADP [cytosol] + 2-deoxy-D-ribose [cytosol] + proton [cytosol] + hydrogenphosphate [cytosol] | several | - | - | -
Deoxyuridine diffusion extracellular to periplasm | Deoxyuridine [extracellular space] ⇌ Deoxyuridine [periplasm] | several | - | - | -
deoxyuridine transport in via proton symport, periplasmatic | Deoxyuridine [periplasm] + proton [periplasm] → Deoxyuridine [cytosol] + proton [cytosol] | several | - | - | -
Dextrorphan O-Glucuronide diffusion extracellular to periplasm | Dextrorphan O-Glucuronide [extracellular space] ⇌ Dextrorphan O-Glucuronide [periplasm] | several | - | - | -
Glucuronate transport in via proton symport Dextrorphan O-Glucuronide, periplasmatic | Dextrorphan O-Glucuronide [periplasm] + proton [periplasm] → Dextrorphan O-Glucuronide [cytosol] + proton [cytosol] | several | - | - | -
beta-glucuronidase reaction product export Dextrorphan, periplasmatic | Dextrorphan [cytosol] → Dextrorphan [periplasm] | several | - | - | -
Dextrorphan diffusion extracellular to periplasm | Dextrorphan [extracellular space] ⇌ Dextrorphan [periplasm] | several | - | - | -
Efavirenz Glucuronide diffusion extracellular to periplasm | Efavirenz Glucuronide [extracellular space] ⇌ Efavirenz Glucuronide [periplasm] | several | - | - | -
Glucuronate transport in via proton symport Efavirenz Glucuronide, periplasmatic | Efavirenz Glucuronide [periplasm] + proton [periplasm] → Efavirenz Glucuronide [cytosol] + proton [cytosol] | several | - | - | -
beta-glucuronidase reaction product export Efavirenz, periplasmatic | Efavirenz [cytosol] → Efavirenz [periplasm] | several | - | - | -
Efavirenz diffusion extracellular to periplasm | Efavirenz [extracellular space] ⇌ Efavirenz [periplasm] | several | - | - | -
Eltrombopag Glucuronide (M2) diffusion extracellular to periplasm | Eltrombopag Glucuronide (M2) [extracellular space] ⇌ Eltrombopag Glucuronide (M2) [periplasm] | several | - | - | -
Glucuronate transport in via proton symport Eltrombopag Glucuronide (M2), periplasmatic | Eltrombopag Glucuronide (M2) [periplasm] + proton [periplasm] → Eltrombopag Glucuronide (M2) [cytosol] + proton [cytosol] | several | - | - | -
Eltrombopag M3 (Glucuronide Conjugate) diffusion extracellular to periplasm | Eltrombopag M3 (Glucuronide Conjugate) [extracellular space] ⇌ Eltrombopag M3 (Glucuronide Conjugate) [periplasm] | several | - | - | -
Glucuronate transport in via proton symport Eltrombopag M3 (Glucuronide Conjugate), periplasmatic | Eltrombopag M3 (Glucuronide Conjugate) [periplasm] + proton [periplasm] → Eltrombopag M3 (Glucuronide Conjugate) [cytosol] + proton [cytosol] | several | - | - | -
Eltrombopag M4 (Glucuronide Conjugate) diffusion extracellular to periplasm | Eltrombopag M4 (Glucuronide Conjugate) [extracellular space] ⇌ Eltrombopag M4 (Glucuronide Conjugate) [periplasm] | several | - | - | -
Glucuronate transport in via proton symport Eltrombopag M4 (Glucuronide Conjugate), periplasmatic | Eltrombopag M4 (Glucuronide Conjugate) [periplasm] + proton [periplasm] → Eltrombopag M4 (Glucuronide Conjugate) [cytosol] + proton [cytosol] | several | - | - | -
beta-glucuronidase reaction product export Eltrombopag, periplasmatic | Eltrombopag [cytosol] → Eltrombopag [periplasm] | several | - | - | -
Eltrombopag diffusion extracellular to periplasm | Eltrombopag [extracellular space] ⇌ Eltrombopag [periplasm] | several | - | - | -
17beta-estradiol 3-glucosiduronic acid diffusion extracellular to periplasm | 17beta-estradiol 3-glucosiduronic acid [extracellular space] ⇌ 17beta-estradiol 3-glucosiduronic acid [periplasm] | several | - | - | -
Glucuronate transport in via proton symport estradiol-17-glucuronide, periplasmatic | 17beta-estradiol 3-glucosiduronic acid [periplasm] + proton [periplasm] → 17beta-estradiol 3-glucosiduronic acid [cytosol] + proton [cytosol] | several | - | - | -
beta-glucuronidase reaction product export estradiol, periplasmatic | Estradiol c [cytosol] → Estradiol c [periplasm] | several | - | - | -
estradiol diffusion extracellular to periplasm | Estradiol c [extracellular space] ⇌ Estradiol c [periplasm] | several | - | - | -
16-Glucuronide-estriol diffusion extracellular to periplasm | 16-Glucuronide-estriol [extracellular space] ⇌ 16-Glucuronide-estriol [periplasm] | several | - | - | -
Glucuronate transport in via proton symport estriol-16-glucuronide, periplasmatic | 16-Glucuronide-estriol [periplasm] + proton [periplasm] → 16-Glucuronide-estriol [cytosol] + proton [cytosol] | several | - | - | -
beta-glucuronidase reaction product export estriol, periplasmatic | Estriol c [cytosol] → Estriol c [periplasm] | several | - | - | -
estriol diffusion extracellular to periplasm | Estriol c [extracellular space] ⇌ Estriol c [periplasm] | several | - | - | -
estrone 3-glucosiduronic acid diffusion extracellular to periplasm | estrone 3-glucosiduronic acid [extracellular space] ⇌ estrone 3-glucosiduronic acid [periplasm] | several | - | - | -
Glucuronate transport in via proton symport Estrone-3-glucuronide, periplasmatic | estrone 3-glucosiduronic acid [periplasm] + proton [periplasm] → estrone 3-glucosiduronic acid [cytosol] + proton [cytosol] | several | - | - | -
estrone diffusion extracellular to periplasm | Estrone cytosol [extracellular space] ⇌ Estrone cytosol [periplasm] | several | - | - | -
beta-glucuronidase reaction product export estrone, periplasmatic | Estrone cytosol [cytosol] → Estrone cytosol [periplasm] | several | - | - | -
ethanesulfonate diffusion extracellular to periplasm | ethanesulfonate [extracellular space] ⇌ ethanesulfonate [periplasm] | several | - | - | -
ethanesulfonate transport via ABC system, periplasmatic | ATP [cytosol] + ethanesulfonate [periplasm] + Water [cytosol] → ADP [cytosol] + ethanesulfonate [cytosol] + proton [cytosol] + hydrogenphosphate [cytosol] | several | - | - | -
ethanol diffusion extracellular to periplasm | Ethanol [extracellular space] ⇌ Ethanol [periplasm] | several | - | - | -
ethanol reversible transport via proton symport, periplasmatic | Ethanol [periplasm] + proton [periplasm] ⇌ Ethanol [cytosol] + proton [cytosol] | several | - | - | -
Ezetimibe Glucuronide diffusion extracellular to periplasm | Ezetimibe Glucuronide [extracellular space] ⇌ Ezetimibe Glucuronide [periplasm] | several | - | - | -
Glucuronate transport in via proton symport Ezetimibe Glucuronide, periplasmatic | Ezetimibe Glucuronide [periplasm] + proton [periplasm] → Ezetimibe Glucuronide [cytosol] + proton [cytosol] | several | - | - | -
beta-glucuronidase reaction product export Ezetimibe, periplasmatic | Ezetimibe [cytosol] → Ezetimibe [periplasm] | several | - | - | -
Ezetimibe diffusion extracellular to periplasm | Ezetimibe [extracellular space] ⇌ Ezetimibe [periplasm] | several | - | - | -
formaldehyde diffusion extracellular to periplasm | formaldehyde [extracellular space] ⇌ formaldehyde [periplasm] | several | - | - | -
Free Diffusion, periplasmatic | formaldehyde [periplasm] ⇌ formaldehyde [cytosol] | several | - | - | -
5-Fluorocytosine diffusion extracellular to periplasm | 5-Fluorocytosine [extracellular space] ⇌ 5-Fluorocytosine [periplasm] | several | - | - | -
5-fluorocytosine transport via Faciliated Diffusion, periplasmatic | 5-Fluorocytosine [periplasm] ⇌ 5-Fluorocytosine [cytosol] | several | - | - | -
Fe2+ diffusion extracellular to periplasm | Fe2+ [extracellular space] ⇌ Fe2+ [periplasm] | several | - | - | -
iron (II) transport via ABC system, periplasmatic | ATP [cytosol] + Fe2+ [periplasm] + Water [cytosol] → ADP [cytosol] + Fe2+ [cytosol] + proton [cytosol] + hydrogenphosphate [cytosol] | several | - | - | -
Fe3+ diffusion extracellular to periplasm | Fe3+ [extracellular space] ⇌ Fe3+ [periplasm] | several | - | - | -
iron (III) transport via ABC system, periplasmatic | ATP [cytosol] + Fe3+ [periplasm] + Water [cytosol] → ADP [cytosol] + Fe3+ [cytosol] + proton [cytosol] + hydrogenphosphate [cytosol] | several | 3.6.3.30 | - | -
iron III transport, periplasmatic | Fe3+ [periplasm] → Fe3+ [cytosol] | several | - | - | -
Ferrichrome diffusion extracellular to periplasm | Ferrichrome [extracellular space] ⇌ Ferrichrome [periplasm] | several | - | - | -
Ferrichrome transport via ABC module, periplasmatic | ATP [cytosol] + Ferrichrome [periplasm] + Water [cytosol] → ADP [cytosol] + Ferrichrome [cytosol] + proton [cytosol] + hydrogenphosphate [cytosol] | several | 3.6.3.34 | - | -
Folate secretion, periplasmatic | Folate [cytosol] → Folate [periplasm] | several | - | - | -
Folate diffusion extracellular to periplasm | Folate [extracellular space] ⇌ Folate [periplasm] | several | - | - | -
Formate diffusion extracellular to periplasm | Formate [extracellular space] ⇌ Formate [periplasm] | several | - | - | -
formate transport in via proton symport, periplasmatic | Formate [periplasm] + proton [periplasm] ⇌ Formate [cytosol] + proton [cytosol] | several | - | - | -
D-Fructuronate diffusion extracellular to periplasm | D-Fructuronate [extracellular space] ⇌ D-Fructuronate [periplasm] | several | - | - | -
D-fructuronate transport via proton symport, reversible, periplasmatic | D-Fructuronate [periplasm] + proton [periplasm] ⇌ D-Fructuronate [cytosol] + proton [cytosol] | several | - | - | -
D-Fructose diffusion extracellular to periplasm | D-Fructose [extracellular space] ⇌ D-Fructose [periplasm] | several | - | - | -
D-fructose transport via PEP:Pyr PTS, periplasmatic | D-Fructose [periplasm] + Phosphoenolpyruvate [cytosol] → D-Fructose 1-phosphate [cytosol] + Pyruvate [cytosol] | several | - | - | -
L-Fucose 1-phosphate diffusion extracellular to periplasm | L-Fucose 1-phosphate [extracellular space] ⇌ L-Fucose 1-phosphate [periplasm] | several | - | - | -
Fucose 1-phosphate transport via phosphate antiport, periplasmatic | L-Fucose 1-phosphate [periplasm] + 2 hydrogenphosphate [cytosol] ⇌ L-Fucose 1-phosphate [cytosol] + 2 hydrogenphosphate [periplasm] | several | - | - | -
Fumarate diffusion extracellular to periplasm | Fumarate [extracellular space] ⇌ Fumarate [periplasm] | several | - | - | -
Fumarate transport via proton symport (2 H), periplasmatic | Fumarate [periplasm] + 2 proton [periplasm] → Fumarate [cytosol] + 2 proton [cytosol] | several | - | - | -
Fumarate transport via diffusion, periplasmatic | Fumarate [cytosol] ⇌ Fumarate [periplasm] | several | - | - | -
fumarate irreversible transport via symport, periplasmatic | Fumarate [periplasm] + proton [periplasm] → Fumarate [cytosol] + proton [cytosol] | several | - | - | -
fluvstatin-glucuronide diffusion extracellular to periplasm | fluvstatin-glucuronide [extracellular space] ⇌ fluvstatin-glucuronide [periplasm] | several | - | - | -
Glucuronate transport in via proton symport fluvstatin-glucuronide, periplasmatic | fluvstatin-glucuronide [periplasm] + proton [periplasm] → fluvstatin-glucuronide [cytosol] + proton [cytosol] | several | - | - | -
des-isopropyl-dihydro-fluvastatin-tetranor-glucuronide diffusion extracellular to periplasm | des-isopropyl-dihydro-fluvastatin-tetranor-glucuronide [extracellular space] ⇌ des-isopropyl-dihydro-fluvastatin-tetranor-glucuronide [periplasm] | several | - | - | -
Glucuronate transport in via proton symport des-isopropyl-dihydro-fluvastatin-tetranor-glucuronide, periplasmatic | des-isopropyl-dihydro-fluvastatin-tetranor-glucuronide [periplasm] + proton [periplasm] → des-isopropyl-dihydro-fluvastatin-tetranor-glucuronide [cytosol] + proton [cytosol] | several | - | - | -
beta-glucuronidase reaction product export des-isopropyl-dihydro-fluvastatin-tetranor, periplasmatic | des-isopropyl-dihydro-fluvastatin-tetranor [cytosol] → des-isopropyl-dihydro-fluvastatin-tetranor [periplasm] | several | - | - | -
des-isopropyl-dihydro-fluvastatin-tetranor diffusion extracellular to periplasm | des-isopropyl-dihydro-fluvastatin-tetranor [extracellular space] ⇌ des-isopropyl-dihydro-fluvastatin-tetranor [periplasm] | several | - | - | -
beta-glucuronidase reaction product export fluvastatin, periplasmatic | fluvastatin [cytosol] → fluvastatin [periplasm] | several | - | - | -
fluvastatin diffusion extracellular to periplasm | fluvastatin [extracellular space] ⇌ fluvastatin [periplasm] | several | - | - | -
D-Glucose 6-phosphate diffusion extracellular to periplasm | D-Glucose 6-phosphate [extracellular space] ⇌ D-Glucose 6-phosphate [periplasm] | several | - | - | -
Glucose-6-phosphate transport via phosphate antiport, periplasmatic | D-Glucose 6-phosphate [periplasm] + 2 hydrogenphosphate [cytosol] → D-Glucose 6-phosphate [cytosol] + 2 hydrogenphosphate [periplasm] | several | - | - | -
D-Galactonate diffusion extracellular to periplasm | D-Galactonate [extracellular space] ⇌ D-Galactonate [periplasm] | several | - | - | -
D-galactonate transport via proton symport, reversible, periplasmatic | D-Galactonate [periplasm] + proton [periplasm] ⇌ D-Galactonate [cytosol] + proton [cytosol] | several | - | - | -
D-Galactarate diffusion extracellular to periplasm | D-Galactarate [extracellular space] ⇌ D-Galactarate [periplasm] | several | - | - | -
galactarate transport in via proton symport, periplasmatic | D-Galactarate [periplasm] + proton [periplasm] ⇌ D-Galactarate [cytosol] + proton [cytosol] | several | - | - | -
galactitol diffusion extracellular to periplasm | galactitol [extracellular space] ⇌ galactitol [periplasm] | several | - | - | -
Galactitol transport via PEP:Pyr PTS, periplasmatic | galactitol [periplasm] + Phosphoenolpyruvate [cytosol] → Galactitol 1-phosphate [cytosol] + Pyruvate [cytosol] | several | - | - | -
galacturonate transport in via proton symport, periplasmatic | D-Galacturonate [cytosol] + proton [cytosol] ⇌ D-Galacturonate [periplasm] + proton [periplasm] | several | - | - | -
D-Galacturonate diffusion extracellular to periplasm | D-Galacturonate [extracellular space] ⇌ D-Galacturonate [periplasm] | several | - | - | -
D-Galactose diffusion extracellular to periplasm | D-Galactose [extracellular space] ⇌ D-Galactose [periplasm] | several | - | - | -
D-galactose transport via ABC system, periplasmatic | ATP [cytosol] + D-Galactose [periplasm] + Water [cytosol] → ADP [cytosol] + D-Galactose [cytosol] + proton [cytosol] + hydrogenphosphate [cytosol] | several | 3.6.3.17 | - | -
Galactose Transport (Uniport), periplasmatic | D-Galactose [periplasm] ⇌ D-Galactose [cytosol] | several | - | - | -
D-Galactose Transport via Proton Symport, periplasmatic | D-Galactose [periplasm] + 2 proton [periplasm] → D-Galactose [cytosol] + 2 proton [cytosol] | several | - | - | -
D-Glucosamine diffusion extracellular to periplasm | D-Glucosamine [extracellular space] ⇌ D-Glucosamine [periplasm] | several | - | - | -
D-glucosamine transport via PEP:Pyr PTS, periplasmatic | D-Glucosamine [periplasm] + Phosphoenolpyruvate [cytosol] → D-Glucosamine 6-phosphate [cytosol] + Pyruvate [cytosol] | several | - | - | -
gamma-butyrobetaine transport, periplasmatic | gamma-butyrobetaine [cytosol] → gamma-butyrobetaine [periplasm] | several | - | - | -
Glycocholate diffusion extracellular to periplasm | glycocholate [extracellular space] ⇌ glycocholate [periplasm] | several | - | - | -
glucuronide-conjugate of 3-methoxy-acetaminophen diffusion extracellular to periplasm | glucuronide-conjugate of 3-methoxy-acetaminophen [extracellular space] ⇌ glucuronide-conjugate of 3-methoxy-acetaminophen [periplasm] | several | - | - | -
Glucuronate transport in via proton symport glucuronide-conjugate of 3-methoxy-acetaminophen, periplasmatic | glucuronide-conjugate of 3-methoxy-acetaminophen [periplasm] + proton [periplasm] → glucuronide-conjugate of 3-methoxy-acetaminophen [cytosol] + proton [cytosol] | several | - | - | -
D-gluconate diffusion extracellular to periplasm | D-gluconate [extracellular space] ⇌ D-gluconate [periplasm] | several | - | - | -
D-gluconate transport via proton symport, reversible, periplasmatic | D-gluconate [periplasm] + proton [periplasm] ⇌ D-gluconate [cytosol] + proton [cytosol] | several | - | - | -
D-glucarate(2-) diffusion extracellular to periplasm | D-glucarate(2-) [extracellular space] ⇌ D-glucarate(2-) [periplasm] | several | - | - | -
glucarate transport in via proton symport, periplasmatic | D-glucarate(2-) [periplasm] + proton [periplasm] ⇌ D-glucarate(2-) [cytosol] + proton [cytosol] | several | - | - | -
D-glucuronate diffusion extracellular to periplasm | D-glucuronate [extracellular space] ⇌ D-glucuronate [periplasm] | several | - | - | -
glucuronate transport in via proton symport, periplasmatic | D-glucuronate [periplasm] + proton [periplasm] ⇌ D-glucuronate [cytosol] + proton [cytosol] | several | - | - | -
D-glucose diffusion extracellular to periplasm | D-glucose [extracellular space] ⇌ D-glucose [periplasm] | several | - | - | -
D-glucose transport via ABC system, periplasmatic | ATP [cytosol] + D-glucose [periplasm] + Water [cytosol] → ADP [cytosol] + D-glucose [cytosol] + proton [cytosol] + hydrogenphosphate [cytosol] | several | 3.6.3.17 | - | -
D-glucose transport via PEP:Pyr PTS, periplasmatic | D-glucose [periplasm] + Phosphoenolpyruvate [cytosol] → D-Glucose 6-phosphate [cytosol] + Pyruvate [cytosol] | several | - | - | -
L-glutamine diffusion extracellular to periplasm | L-glutamine [extracellular space] ⇌ L-glutamine [periplasm] | several | - | - | -
L-glutamine transport via ABC system, periplasmatic | ATP [cytosol] + L-glutamine [periplasm] + Water [cytosol] → ADP [cytosol] + L-glutamine [cytosol] + proton [cytosol] + hydrogenphosphate [cytosol] | several | 3.6.3.21 | - | -
L-glutamine reversible transport via proton symport, periplasmatic | L-glutamine [periplasm] + proton [periplasm] ⇌ L-glutamine [cytosol] + proton [cytosol] | several | - | - | -
Galantamine Glucuronide diffusion extracellular to periplasm | Galantamine Glucuronide [extracellular space] ⇌ Galantamine Glucuronide [periplasm] | several | - | - | -
Glucuronate transport in via proton symport Galantamine Glucuronide, periplasmatic | Galantamine Glucuronide [periplasm] + proton [periplasm] → Galantamine Glucuronide [cytosol] + proton [cytosol] | several | - | - | -
beta-glucuronidase reaction product export Galantamine, periplasmatic | Galantamine [cytosol] → Galantamine [periplasm] | several | - | - | -
Galantamine diffusion extracellular to periplasm | Galantamine [extracellular space] ⇌ Galantamine [periplasm] | several | - | - | -
L-glutamate diffusion extracellular to periplasm | L-glutamate [extracellular space] ⇌ L-glutamate [periplasm] | several | - | - | -
L-glutamate transport via ABC system, periplasmatic | ATP [cytosol] + L-glutamate [periplasm] + Water [cytosol] → ADP [cytosol] + L-glutamate [cytosol] + proton [cytosol] + hydrogenphosphate [cytosol] | several | 3.6.3.21 | - | -
L-glutamate transport in via proton symport, periplasmatic | L-glutamate [periplasm] + proton [periplasm] → L-glutamate [cytosol] + proton [cytosol] | several | - | - | -
Major Facilitator (Mfs) Tcdb:2.A.18.6.3, periplasmatic | L-glutamate [periplasm] + Sodium [periplasm] → L-glutamate [cytosol] + Sodium [cytosol] | several | - | - | -
Glycyl-L-asparagine diffusion extracellular to periplasm | Glycyl-L-asparagine [extracellular space] ⇌ Glycyl-L-asparagine [periplasm] | several | - | - | -
Glycyl-L-asparagine transport via ABC system, periplasmatic | ATP [cytosol] + Glycyl-L-asparagine [periplasm] + Water [cytosol] → ADP [cytosol] + Glycyl-L-asparagine [cytosol] + proton [cytosol] + hydrogenphosphate [cytosol] | several | - | - | -
Glycyl-L-aspartate diffusion extracellular to periplasm | Glycyl-L-aspartate [extracellular space] ⇌ Glycyl-L-aspartate [periplasm] | several | - | - | -
Glycyl-L-aspartate transport via ABC system, periplasmatic | ATP [cytosol] + Glycyl-L-aspartate [periplasm] + Water [cytosol] → ADP [cytosol] + Glycyl-L-aspartate [cytosol] + proton [cytosol] + hydrogenphosphate [cytosol] | several | - | - | -
glycine betaine diffusion extracellular to periplasm | glycine betaine [extracellular space] ⇌ glycine betaine [periplasm] | several | - | - | -
Glycine betaine transport via ABC system, periplasmatic | ATP [cytosol] + glycine betaine [periplasm] + Water [cytosol] → ADP [cytosol] + glycine betaine [cytosol] + proton [cytosol] + hydrogenphosphate [cytosol] | several | - | - | -
Glycine betaine transport via proton symport, reversible, periplasmatic | glycine betaine [periplasm] + proton [periplasm] ⇌ glycine betaine [cytosol] + proton [cytosol] | several | - | - | -
Glycerol 3-phosphate diffusion extracellular to periplasm | Glycerol 3-phosphate [extracellular space] ⇌ Glycerol 3-phosphate [periplasm] | several | - | - | -